One subsystem of 1262997.0 (lanl/friendlyNets), a genome-scale metabolic model of Firmicutes bacterium CAG:582: 3 reactions.
The model file names no subsystems; reactions are grouped by the subsystem or pathway that their identifiers have in BiGG, VMH, KEGG or MetaCyc, so a group may be only a fragment of its pathway.

1. RXN-9277, EC 1.14.13.-
   NADPH + O2 + H+ + 3-Octaprenyl-4-hydroxybenzoate => 3,4-dihydroxy-5-all-trans-octaprenylbenzoate + H2O + NADP  (cytosol)

2. 3-octaprenyl-4,5-dihydroxybenzoate methyltransferase, EC 2.1.1.114
   S-Adenosyl-L-methionine + 3,4-dihydroxy-5-all-trans-octaprenylbenzoate => S-Adenosyl-homocysteine + H+ + 3-(3,7,11,15,19,23-octamethyltetracosa-2,6,10,14,18,22-hexaenyl) -4-hydroxy-5-methoxy-benzoic acid  (cytosol)

3. RXN-9283, EC 4.1.1.-
   3-(3,7,11,15,19,23-octamethyltetracosa-2,6,10,14,18,22-hexaenyl) -4-hydroxy-5-methoxy-benzoic acid + H+ => CO2 + 2-Octaprenyl-6-methoxyphenol  (cytosol)

Subsystem: ubiquinol-8 biosynthesis (eukaryotic)